AGORA2 Enterococcus faecium E2297: Purine catabolism
Organism: Enterococcus faecium E2297
7 reactions and 6 genes.

1. 5aizc decarboxylase (5AIZCDC), EC 4.1.1.21
   5-amino-1-(5-phospho-D-ribosyl)imidazole-4-carboxylate + proton → 5-amino-1-(5-phospho-D-ribosyl)imidazole + Carbon dioxide  (cytosol)
   Genes: (OKG_RS09860 and OKG_RS09865) or OKG_RS09860 or OKG_RS09865
   MetaNetX MNXR81638

2. Purine-Nucleoside Phosphorylase (Deoxyadenosine) (PUNP2), EC 2.4.2.1
   2-deoxyadenosine + hydrogenphosphate ⇌ 2-Deoxy-D-ribose 1-phosphate + Adenine  (cytosol)
   Genes: OKG_RS13655 or OKG_RS13650
   Rhea 27745; KEGG R02557; MetaNetX MNXR103344

3. Purine-Nucleoside Phosphorylase (Deoxyguanosine) (PUNP4), EC 2.4.2.1, 2.4.2.4
   Deoxyguanosine + hydrogenphosphate ⇌ 2-Deoxy-D-ribose 1-phosphate + Guanine  (cytosol)
   Genes: OKG_RS13650 or OKG_RS13655
   Rhea 27741; KEGG R01969; MetaNetX MNXR103346

4. Purine-Nucleoside Phosphorylase (Deoxyinosine) (PUNP6), EC 2.4.2.1, 2.4.2.4
   Deoxyinosine + hydrogenphosphate ⇌ 2-Deoxy-D-ribose 1-phosphate + Hypoxanthine  (cytosol)
   Genes: OKG_RS13655 or OKG_RS13650
   Rhea 27753; KEGG R02748; MetaNetX MNXR103348

5. Purine-Nucleoside Phosphorylase (Inosine) (PUNP5), EC 2.4.2.1, 2.4.2.15
   Inosine + hydrogenphosphate ⇌ Hypoxanthine + alpha-D-Ribose 1-phosphate  (cytosol)
   Genes: OKG_RS13655 or OKG_RS13650
   Rhea 27649; KEGG R01863; MetaNetX MNXR103347

6. Purine-Nucleoside Phosphorylase (Guanosine) (PUNP3), EC 2.4.2.1, 2.4.2.15
   Guanosine + hydrogenphosphate ⇌ Guanine + alpha-D-Ribose 1-phosphate  (cytosol)
   Genes: OKG_RS13650 or OKG_RS13655
   Rhea 13236; KEGG R02147; MetaNetX MNXR103345

7. xanthine phosphoribosyltransferase (XPPT), EC 2.4.2.22, 2.4.2.8
   5-Phospho-alpha-D-ribose 1-diphosphate + Xanthine → Diphosphate + Xanthosine 5-phosphate  (cytosol)
   Genes: OKG_RS16210 or OKG_RS09875
   KEGG R02142; MetaNetX MNXR105243